One subsystem of AGORA2 Acinetobacter baumannii NIPH 60, a genome-scale metabolic model of Acinetobacter baumannii NIPH 60, version 2.01: 9 reactions and 17 genes.

1. Carbamoyl-Phosphate Synthase (Glutamine-Hydrolysing), EC 6.3.5.5
   2 ATP + L-glutamine + H2O + Bicarbonate => 2 ADP + Carbamoyl phosphate + L-glutamate + 2 H+ + phosphate  (cytosol)
   Genes: 1217647.3.302_1.peg or 1217647.3.303_4.peg

2. aspartate carbamoyltransferase, EC 2.1.3.2
   L-aspartate + Carbamoyl phosphate => N-Carbamoyl-L-aspartate + H+ + phosphate  (cytosol)
   Genes: 1217647.3.1827_5.peg

3. Dihydroorotase, EC 3.5.2.3
   (S)-dihydroorotate + H2O <=> N-Carbamoyl-L-aspartate + H+  (cytosol)
   Genes: 1217647.3.1826_6.peg or 1217647.3.1990_6.peg

4. CTP Synthase (Glutamine), EC 6.3.4.2
   ATP + L-glutamine + H2O + UTP => ADP + CTP + L-glutamate + 2 H+ + phosphate  (cytosol)
   Genes: 1217647.3.1106_19.peg

5. dihydoorotic acid dehydrogenase (quinone8), EC 1.3.5.2
   (S)-dihydroorotate + Ubiquinone-8 => Orotate + Ubiquinol-8  (cytosol)
   Genes: 1217647.3.707_7.peg

6. Orotidine-5-phosphate pyrophosphate phosphoribosyltransferase, EC 2.4.2.10
   Orotate + 5-Phospho-alpha-D-ribose 1-diphosphate => Orotidine 5-phosphate + Diphosphate  (cytosol)
   Genes: 1217647.3.3582_13.peg

7. Orotidine-5-Phosphate Decarboxylase, EC 4.1.1.23
   H+ + Orotidine 5-phosphate => CO2 + UMP  (cytosol)
   Genes: 1217647.3.1419_14.peg

8. dihydroorotic acid (menaquinone-8), EC 1.3.5.2
   (S)-dihydroorotate + Menaquinone 8 => Menaquinol 8 + Orotate  (cytosol)
   Genes: 1217647.3.707_7.peg

9. yUMP synthetase, EC 4.2.1.70
   alpha-D-Ribose 5-phosphate + uracil <=> H2O + Pseudouridine 5-phosphate  (cytosol)
   Genes: (F961_RS07175 and (F961_RS09690 or F961_RS20290)) or (F961_RS20395 and unknown gene and F961_RS18185 and F961_RS18325 and (F961_RS09770 or F961_RS22410) and unknown gene)

Subsystem: Pyrimidine synthesis